One subsystem of Nogales2008 - Genome-scale metabolic network of Pseudomonas putida (iJN746) (ankueken/concordant_complexes), a genome-scale metabolic model of Pseudomonas putida KT2440: 6 reactions and 5 genes.
The model file names no subsystems; reactions are grouped by the subsystem or pathway that their identifiers have in BiGG, VMH, KEGG or MetaCyc, so a group may be only a fragment of its pathway.

- Acetaldehyde + CoA + NAD+ <=> Acetyl-CoA + H+ + NADH in the cytosol. acetaldehyde dehydrogenase (acetylating) (EC 1.2.1.10), encoded by pWW0_093.
- Acetyl-CoA + Phosphate <=> Acetyl phosphate + CoA in the cytosol. phosphotransacetylase (EC 2.3.1.8), encoded by PP_0774.
- Acetate + ATP <=> Acetyl phosphate + ADP in the cytosol. acetate kinase (EC 2.7.2.1, 2.7.2.15), no gene assigned.
- Acetaldehyde + H+ + NADH => Ethanol + NAD+ in the cytosol. alcohol dehydrogenase, reverse rxn (acetaldehyde -> ethanol) (EC 1.1.1.1, 1.1.1.71), encoded by PP_3839.
- D-Lactate + NAD+ <=> H+ + NADH + Pyruvate in the cytosol. D-lactate dehydrogenase (EC 1.1.1.28), encoded by PP_1649.
- H+ + Oxaloacetate => CO2 + Pyruvate in the cytosol. oxaloacetate decarboxylase (EC 1.1.1.38, 1.1.1.40, 4.1.1.3), encoded by PP_5346.

Genes: pWW0_093, PP_3839, PP_1649, PP_5346, PP_0774

Subsystem: Pyruvate metabolism